One carbon pool by folate - Xanthomonas oryzae pv. oryzae MAFF 311018
KEGG pathway xom00670
Organism: Xanthomonas oryzae pv. oryzae MAFF 311018 (Prokaryotes > Bacteria > other Gammaproteobacteria > Xanthomonas)
Derived from the reference map by orthology, which does not show that the pathway is active here.
Class: Metabolism > Metabolism of cofactors and vitamins

C1-unit interconversion, prokaryotes (module M00140, partly present)
(1) Tetrahydrofolate <=> 5,10-Methylenetetrahydrofolate. 5,10-Methylenetetrahydrofolate + Glycine + H2O <=> Tetrahydrofolate + L-Serine (R00945, EC 2.1.2.1). Catalysed by glycine hydroxymethyltransferase: XOO3639.
(2) 5,10-Methylenetetrahydrofolate <=> 5,10-Methenyltetrahydrofolate. 5,10-Methylenetetrahydrofolate + NADP+ <=> 5,10-Methenyltetrahydrofolate + NADPH (R01220, EC 1.5.1.5). Catalysed by methylenetetrahydrofolate dehydrogenase (NADP+) / methenyltetrahydrofolate cyclohydrolase: XOO2061.
(3) 5,10-Methenyltetrahydrofolate <=> 10-Formyltetrahydrofolate. 5,10-Methenyltetrahydrofolate + H2O <=> 10-Formyltetrahydrofolate + H+ (R01655, EC 3.5.4.9). Catalysed by methylenetetrahydrofolate dehydrogenase (NADP+) / methenyltetrahydrofolate cyclohydrolase: XOO2061.
(4) 10-Formyltetrahydrofolate <=> Tetrahydrofolate. Reaction R00943. No gene is listed for this step.

Further reactions
5-Methyltetrahydrofolate <=> Tetrahydrofolate. 5-Methyltetrahydrofolate + L-Homocysteine <=> Tetrahydrofolate + L-Methionine (R00946, EC 2.1.1.13). Catalysed by 5-methyltetrahydrofolate--homocysteine methyltransferase: XOO1954, XOO1955.
Tetrahydrofolate <=> 5,10-Methylenetetrahydrofolate. [Protein]-S8-aminomethyldihydrolipoyllysine + Tetrahydrofolate <=> Dihydrolipoylprotein + 5,10-Methylenetetrahydrofolate + Ammonia (R04125, EC 2.1.2.10). Catalysed by glycine cleavage system T protein (aminomethyltransferase): XOO1697.
5,10-Methylenetetrahydrofolate <=> Dihydrofolate. dUMP + 5,10-Methylenetetrahydrofolate <=> Dihydrofolate + dTMP (R02101, EC 2.1.1.45). Catalysed by thymidylate synthase: XOO3543.
Dihydrofolate <=> Tetrahydrofolate. Tetrahydrofolate + NAD+ <=> Dihydrofolate + NADH + H+ (R00936, EC 1.5.1.3). Catalysed by dihydrofolate reductase: XOO3541.
Dihydrofolate <=> Tetrahydrofolate. Tetrahydrofolate + NADP+ <=> Dihydrofolate + NADPH + H+ (R00939, EC 1.5.1.3). Catalysed by dihydrofolate reductase: XOO3541.
5,10-Methylenetetrahydrofolate => 5-Methyltetrahydrofolate. 5-Methyltetrahydrofolate + NAD+ <=> 5,10-Methylenetetrahydrofolate + NADH + H+ (R07168, EC 1.5.1.54). Catalysed by methylenetetrahydrofolate reductase (NADH): XOO3591, XOO4089.
5,10-Methenyltetrahydrofolate => Folinic acid. Folinic acid <=> 5,10-Methenyltetrahydrofolate + H2O (R02300, EC 2.1.2.10). Catalysed by glycine cleavage system T protein (aminomethyltransferase): XOO1697.
Folinic acid => 5,10-Methenyltetrahydrofolate. ATP + Folinic acid + H+ <=> ADP + Orthophosphate + 5,10-Methenyltetrahydrofolate (R02301, EC 6.3.3.2). Catalysed by 5-formyltetrahydrofolate cyclo-ligase: XOO1025.
5,10-Methenyltetrahydrofolate => Tetrahydrofolate. 5'-Phosphoribosylglycinamide + 5,10-Methenyltetrahydrofolate + H2O <=> 5'-Phosphoribosyl-N-formylglycinamide + Tetrahydrofolate (R04326, EC 2.1.2.2). Catalysed by phosphoribosylglycinamide formyltransferase 1: XOO1195.
10-Formyltetrahydrofolate => Tetrahydrofolate. 10-Formyltetrahydrofolate + H2O <=> Formate + Tetrahydrofolate (R00944, EC 3.5.1.10). Catalysed by formyltetrahydrofolate deformylase: XOO4092.
10-Formyltetrahydrofolate => Tetrahydrofolate. L-Methionyl-tRNA + 10-Formyltetrahydrofolate <=> Tetrahydrofolate + N-Formylmethionyl-tRNA (R03940, EC 2.1.2.9). Catalysed by methionyl-tRNA formyltransferase: XOO0547.
10-Formyltetrahydrofolate <=> Tetrahydrofolate. 10-Formyltetrahydrofolate + 5'-Phosphoribosylglycinamide <=> Tetrahydrofolate + 5'-Phosphoribosyl-N-formylglycinamide (R04325, EC 2.1.2.2). Catalysed by phosphoribosylglycinamide formyltransferase 1: XOO1195.
10-Formyltetrahydrofolate <=> Tetrahydrofolate. 10-Formyltetrahydrofolate + 1-(5'-Phosphoribosyl)-5-amino-4-imidazolecarboxamide <=> Tetrahydrofolate + 1-(5'-Phosphoribosyl)-5-formamido-4-imidazolecarboxamide (R04560, EC 2.1.2.3). Catalysed by phosphoribosylaminoimidazolecarboxamide formyltransferase / IMP cyclohydrolase: XOO0506.
Folate => Tetrahydrofolate. Tetrahydrofolate + 2 NAD+ <=> Folate + 2 NADH + 2 H+ (R00937, EC 1.5.1.3). Catalysed by dihydrofolate reductase: XOO3541.
Folate => Tetrahydrofolate. Tetrahydrofolate + 2 NADP+ <=> Folate + 2 NADPH + 2 H+ (R00940, EC 1.5.1.3). Catalysed by dihydrofolate reductase: XOO3541.
Folate <=> Dihydrofolate. Dihydrofolate + NAD+ <=> Folate + NADH + H+ (R02235, EC 1.5.1.3). Catalysed by dihydrofolate reductase: XOO3541.
Folate <=> Dihydrofolate. Dihydrofolate + NADP+ <=> Folate + NADPH + H+ (R02236, EC 1.5.1.3). Catalysed by dihydrofolate reductase: XOO3541.

Modules complete in this genome
Tetrahydrofolate biosynthesis, GTP => THF (M00126)
Cysteine biosynthesis, homocysteine + serine => cysteine (M00338)
Glycine cleavage system (M00621)
